A KEGG organism pathway
Organism: Geobacter sp. SVR (Prokaryotes > Bacteria > Thermodesulfobacteriota > Geobacter)
Projected from a reference pathway through KEGG orthologs, so not all of it need apply to this organism.

Genes
- recJ (GSVR_20960): (GenBank) single-stranded-DNA-specific exonuclease RecJ [K07462; EC 3.1.-.-]
- ssb-1 (GSVR_01560): (GenBank) single-stranded DNA-binding protein [K03111]
- ssb-2 (GSVR_42560): (GenBank) single-stranded DNA-binding protein [K03111]
- recF (GSVR_00030): (GenBank) DNA replication and repair protein RecF [K03629]
- recO (GSVR_35640): (GenBank) DNA repair protein RecO [K03584]
- recR (GSVR_00440): (GenBank) recombination protein RecR [K06187]
- recA (GSVR_38570): (GenBank) protein RecA [K03553]
- GSVR_24000: hypothetical protein [K02335; EC 2.7.7.7]
- polA (GSVR_35630): (GenBank) DNA polymerase [K02335; EC 2.7.7.7]
- ruvA (GSVR_13240): (GenBank) Holliday junction ATP-dependent DNA helicase RuvA [K03550]
- ruvB (GSVR_20150): (GenBank) Holliday junction ATP-dependent DNA helicase RuvB [K03551; EC 5.6.2.4]
- ruvC (GSVR_13230): (GenBank) crossover junction endodeoxyribonuclease RuvC [K01159; EC 3.1.21.10]
- recG (GSVR_22510): (GenBank) ATP-dependent DNA helicase RecG [K03655; EC 5.6.2.4]
- recB (GSVR_19070): (GenBank) RecBCD enzyme subunit RecB [K03582; EC 3.1.11.5]
- recC (GSVR_19060): (GenBank) RecBCD enzyme subunit RecC [K03583; EC 3.1.11.5]
- recD (GSVR_04630): (GenBank) RecBCD enzyme subunit RecD [K03581; EC 3.1.11.5]
- dnaE (GSVR_30140): (GenBank) DNA-directed DNA polymerase [K02337; EC 2.7.7.7]
- dnaN (GSVR_00020): (GenBank) DNA polymerase III subunit beta [K02338; EC 2.7.7.7]
- dnaX (GSVR_00420): (GenBank) DNA polymerase III subunit gamma/tau [K02343; EC 2.7.7.7]
- holA (GSVR_21620): (GenBank) DNA polymerase III subunit delta [K02340; EC 2.7.7.7]
- holB (GSVR_21110): (GenBank) DNA polymerase III subunit delta' [K02341; EC 2.7.7.7]
- GSVR_26430: DNA polymerase III subunit epsilon [K02342; EC 2.7.7.7]
- priA (GSVR_34280): (GenBank) primosomal protein N' [K04066; EC 5.6.2.4]

Name of this pathway: Homologous recombination - Geobacter sp. SVR
KEGG pathway gev03440
Class: Genetic Information Processing > Replication and repair
